Model Exported from COBRA Toolbox (emilpaulitz/PCM), a genome-scale metabolic model of an organism or community that the file does not name: subsystems with one or two reactions (part 1 of 2)

MetaCyc:UMP biosynthesis I
1. CBP synthase (CBPS_h), EC 6.3.5.5
   H2O, water + 2 Adenosine 5-triphosphate + Glutamine + Bicarbonate + 3.20349 prot_G00283 + 1.25748 prot_G00911 -> 2 Adenosine 5-diphosphate + Orthophosphate + Glutamate + 2 H+, proton + Carbamoyl phosphate  (chloroplast)
   Genes: ATTanz_1_1G36510 and ATTanz_1_3G36820

UMP synthesis
1. CBP synthase (CBPS_h), EC 6.3.5.5
   H2O, water + 2 Adenosine 5-triphosphate + Glutamine + Bicarbonate + 3.20349 prot_G00283 + 1.25748 prot_G00911 -> 2 Adenosine 5-diphosphate + Orthophosphate + Glutamate + 2 H+, proton + Carbamoyl phosphate  (chloroplast)
   Genes: ATTanz_1_1G36510 and ATTanz_1_3G36820

CDP-diacylglycerol synthesis, chloroplast
1. CDP-diacylglycerol synthase (CDS_h_EXP_1), EC 2.7.7.41
   H+, proton [chloroplast] + Cytidine triphosphate [chloroplast] + [GP1001] PA(18:1(9Z)/16:0), prokaryotic [chloroplastMembrane] + 1.09398 prot_G00603 [chloroplast] -> Diphosphate, Pyrophosphate [chloroplast] + [GP1301] CDP-DG(18:1(9Z)/16:0), prokaryotic [chloroplastMembrane]
   Genes: ATTanz_1_2G44380
2. CDP-diacylglycerol synthase (CDS_h_EXP_2), EC 2.7.7.41
   H+, proton [chloroplast] + Cytidine triphosphate [chloroplast] + [GP1001] PA(18:1(9Z)/16:0), prokaryotic [chloroplastMembrane] + 1.12173 prot_G00811 [chloroplast] -> Diphosphate, Pyrophosphate [chloroplast] + [GP1301] CDP-DG(18:1(9Z)/16:0), prokaryotic [chloroplastMembrane]
   Genes: ATTanz_1_3G55930

MetaCyc:geranyl diphosphate biosynthesis
1. dimethylallyltranstransferase_d0 (DMAT_h), EC 2.5.1.1
   [PR0101] Isopentenyl_diphosphate + Dimethylallyl_diphosphate + 0.447034 prot_standard -> Diphosphate, Pyrophosphate + Geranyl_diphosphate  (chloroplast)

THF recycling
1. For-THF ligase (ForTHFL_h), EC 6.3.4.3
   Adenosine 5-triphosphate + Formate + 5,6,7,8-Tetrahydrofolate + 0.447034 prot_standard -> Adenosine 5-diphosphate + Orthophosphate + 10-Formyltetrahydrofolate  (chloroplast)

lysophosphatidic acid synthesis, chloroplast
1. glycerol 3-phosphate acyltransferase (GPAT_h1), EC 2.3.1.15
   sn-Glycerol 3-phosphate [chloroplast] + [FA0706] 16:0-acp [Hexadecanoyl-[acyl-carrier-protein]] [chloroplast] + 106.432 prot_G00359 [chloroplast] -> holo-[acyl-carrier-protein] [chloroplast] + [GP1005] LPA(16:0/0:0) [chloroplastMembrane]
   Genes: ATTanz_1_1G38580
2. glycerol 3-phosphate acyltransferase (GPAT_h2), EC 2.3.1.15
   sn-Glycerol 3-phosphate [chloroplast] + [FA0706] 18:1(9Z)-acp [Oleoyl-(acyl-carrier-protein)] [chloroplast] + 106.432 prot_G00359 [chloroplast] -> holo-[acyl-carrier-protein] [chloroplast] + [GP1005] LPA(18:1(9Z)/0:0), prokaryotic [chloroplastMembrane]
   Genes: ATTanz_1_1G38580

MetaCyc:L-glutamine biosynthesis I
1. Gln synthetase (GlnS_h), EC 6.3.1.2
   Adenosine 5-triphosphate + Glutamate + Ammonia + 2.27117 prot_G01296 -> Adenosine 5-diphosphate + Orthophosphate + Glutamine + H+, proton  (chloroplast)
   Genes: ATTanz_1_5G36720

MetaCyc:ammonia assimilation cycle I
1. Gln synthetase (GlnS_h), EC 6.3.1.2
   Adenosine 5-triphosphate + Glutamate + Ammonia + 2.27117 prot_G01296 -> Adenosine 5-diphosphate + Orthophosphate + Glutamine + H+, proton  (chloroplast)
   Genes: ATTanz_1_5G36720
2. L-glutamate:NAD+ oxidoreductase (transaminating) (R00093), EC 1.4.1.14
   NADH + alpha-Ketoglutarate, 2-Oxoglutarate + Glutamine + H+, proton + 0.801242 prot_G01262 -> 2 Glutamate + NAD+  (chloroplast)
   Genes: ATTanz_1_5G53180

glutamine synthesis
1. Gln synthetase (GlnS_h), EC 6.3.1.2
   Adenosine 5-triphosphate + Glutamate + Ammonia + 2.27117 prot_G01296 -> Adenosine 5-diphosphate + Orthophosphate + Glutamine + H+, proton  (chloroplast)
   Genes: ATTanz_1_5G36720

lipid remodeling, heat shock stress
1. heat Inducible Lipase (HIL_h3), EC 3.1.1.-
   H2O, water [chloroplast] + [GL0501] MGDG(18:2(9Z,12Z)_18:3(9Z,12Z,15Z)) [chloroplastMembrane] + 0.447034 prot_standard [chloroplast] -> H+, proton [chloroplast] + [FA0101] FA 18:3(9Z,12Z,15Z) [chloroplastMembrane] + [GL0401] MGMG(0:0/18:2(9Z,12Z)) [chloroplast]

phosphatidic acid synthesis, chloroplast
1. 1-acyl-sn-glycerol-3-phosphate acyltransferase (LPAT_h1), EC 2.3.1.n4
   [FA0706] 16:0-acp [Hexadecanoyl-[acyl-carrier-protein]] [chloroplast] + [GP1005] LPA(16:0/0:0) [chloroplastMembrane] + 0.231173 prot_G01193 [chloroplast] -> holo-[acyl-carrier-protein] [chloroplast] + [GP1001] PA(16:0/16:0) [chloroplastMembrane]
   Genes: ATTanz_1_4G37740
2. 1-acyl-sn-glycerol-3-phosphate acyltransferase (LPAT_h2), EC 2.3.1.n4
   [FA0706] 16:0-acp [Hexadecanoyl-[acyl-carrier-protein]] [chloroplast] + [GP1005] LPA(18:1(9Z)/0:0), prokaryotic [chloroplastMembrane] + 0.231173 prot_G01193 [chloroplast] -> holo-[acyl-carrier-protein] [chloroplast] + [GP1001] PA(18:1(9Z)/16:0), prokaryotic [chloroplastMembrane]
   Genes: ATTanz_1_4G37740

MetaCyc:NADP biosynthesis
1. NAD kinase (NADK_h), EC 2.7.1.23
   Adenosine 5-triphosphate + NAD+ + 0.0650036 prot_G00009 -> NADP+ + Adenosine 5-diphosphate + H+, proton  (chloroplast)
   Genes: ATTanz_1_1G29840

NADP synthesis
1. NAD kinase (NADK_h), EC 2.7.1.23
   Adenosine 5-triphosphate + NAD+ + 0.0650036 prot_G00009 -> NADP+ + Adenosine 5-diphosphate + H+, proton  (chloroplast)
   Genes: ATTanz_1_1G29840

MetaCyc:nitrate reduction II (assimilatory)
1. Fd-NO2 reductase (NO2R_h), EC 1.7.7.1
   8 H+, proton + 6 Reduced ferredoxin + Nitrite + 0.0762181 prot_G00554 -> 2 H2O, water + 6 Oxidized ferredoxin + Ammonia  (chloroplast)
   Genes: ATTanz_1_2G16370

nitrate assimilation
1. Fd-NO2 reductase (NO2R_h), EC 1.7.7.1
   8 H+, proton + 6 Reduced ferredoxin + Nitrite + 0.0762181 prot_G00554 -> 2 H2O, water + 6 Oxidized ferredoxin + Ammonia  (chloroplast)
   Genes: ATTanz_1_2G16370

phosphatidylglycerophosphate synthesis, chloroplast
1. phosphatidylglycerol-phosphate synthase (PGPS_h), EC 2.7.8.5
   sn-Glycerol 3-phosphate [chloroplast] + [GP1301] CDP-DG(18:1(9Z)/16:0), prokaryotic [chloroplastMembrane] + 0.0975606 prot_G00522 [chloroplast] -> H+, proton [chloroplast] + Cytidine 5-monophosphate [chloroplast] + [GP0501] PGP(18:1(9Z)/16:0), prokaryotic [chloroplastMembrane]
   Genes: ATTanz_1_2G38420

NAD synthesis
1. Quinolinate synthase (QS_h), EC 2.5.1.72
   glycerone phosphate + iminoaspartate + 22.9385 prot_G01528 -> 2 H2O, water + Orthophosphate + H+, proton + quinolinate  (chloroplast)
   Genes: ATTanz_1_5G50130
2. quinolinic acid phosphoribosyltransferase (QAPRTase_h), EC 2.4.2.19
   2 H+, proton + quinolinate + 5-Phosphoribosyl 1-pyrophosphate + 0.447034 prot_standard -> Diphosphate, Pyrophosphate + CO2, carbon dioxide + Nicotinic acid ribonucleotide  (chloroplast)

Ascorbate and aldarate metabolism
1. L-ascorbate:oxygen oxidoreductase (R00068), EC 1.10.3.3
   O2, oxygen + 2 Ascorbate + 0.447034 prot_standard -> 2 H2O, water + 2 Dehydroascorbate  (chloroplast)
   Note: Imported from aragem model, gpr from Uniprot
2. glutathione:dehydroascorbate oxidoreductase (R01108), EC 1.8.5.1
   2 Glutathione + Dehydroascorbate + 7.93404e-05 prot_Q8LE52 -> Ascorbate + Glutathione disulfide  (chloroplast)
   Genes: At5g16710
   Note: Imported from aragem model, gpr from Uniprot

MetaCyc:L-glutamate biosynthesis IV
1. L-glutamate:NAD+ oxidoreductase (transaminating) (R00093), EC 1.4.1.14
   NADH + alpha-Ketoglutarate, 2-Oxoglutarate + Glutamine + H+, proton + 0.801242 prot_G01262 -> 2 Glutamate + NAD+  (chloroplast)
   Genes: ATTanz_1_5G53180

MetaCyc:glutathione-peroxide redox reactions
1. glutathione:NADP+ oxidoreductase (R00115), EC 1.8.1.7
   NADPH + H+, proton + Glutathione disulfide + 0.280814 prot_G00896 -> NADP+ + 2 Glutathione  (chloroplast)
   Genes: ATTanz_1_3G50320
2. glutathione:hydrogen-peroxide oxidoreductase (R00274), EC 1.11.1.9
   Hydrogen peroxide + 2 Glutathione + 0.0106857 prot_Q9SZ54 -> 2 H2O, water + Glutathione disulfide  (chloroplast)
   Genes: At4g31870
   Note: Imported from aragem model, gpr from Uniprot

MetaCyc:NADH repair (eukaryotes)
1. (6S)-6beta-hydroxy-1,4,5,6-tetrahydronicotinamide-adenine dinucleotide hydro-lyase (ATP-hydrolysing, NADH-forming) (R00129), EC 4.2.1.93
   Adenosine 5-triphosphate + (6S)-6beta-Hydroxy-1,4,5,6-tetrahydronicotinamide-adenine dinucleotide + 41.9541 prot_Q94AF2 -> NADH + Adenosine 5-diphosphate + Orthophosphate + 3 H+, proton  (chloroplast)
   Genes: At5g19150
   Note: Evidence and GPR from Uniprot or BRENDA

MetaCyc:urea degradation II
1. urea amidohydrolase (R00131), EC 3.5.1.5
   H2O, water + 2 H+, proton + Urea + 0.447034 prot_standard -> CO2, carbon dioxide + 2 Ammonia  (chloroplast)
   Note: Evidence and GPR from Uniprot or BRENDA

MetaCyc:L-methionine degradation I (to L-homocysteine)
1. ATP:L-methionine S-adenosyltransferase (R00177), EC 2.5.1.6
   H2O, water + Adenosine 5-triphosphate + L-Methionine + 0.447034 prot_standard -> Orthophosphate + Diphosphate, Pyrophosphate + S-Adenosylmethionine  (chloroplast)
   Note: Evidence and GPR from Uniprot or BRENDA
2. S-adenosyl-L-homocysteine hydrolase (R00192), EC 3.13.2.1
   H2O, water + Adenosylhomocysteine + 0.447034 prot_standard -> Adenosine + Homocysteine  (chloroplast)
   Note: Evidence and GPR from Uniprot or BRENDA

MetaCyc:S-adenosyl-L-methionine biosynthesis
1. ATP:L-methionine S-adenosyltransferase (R00177), EC 2.5.1.6
   H2O, water + Adenosine 5-triphosphate + L-Methionine + 0.447034 prot_standard -> Orthophosphate + Diphosphate, Pyrophosphate + S-Adenosylmethionine  (chloroplast)
   Note: Evidence and GPR from Uniprot or BRENDA

MetaCyc:ethene biosynthesis I (plants)
1. ATP:L-methionine S-adenosyltransferase (R00177), EC 2.5.1.6
   H2O, water + Adenosine 5-triphosphate + L-Methionine + 0.447034 prot_standard -> Orthophosphate + Diphosphate, Pyrophosphate + S-Adenosylmethionine  (chloroplast)
   Note: Evidence and GPR from Uniprot or BRENDA

MetaCyc:adenine and adenosine salvage VI
1. ATP:adenosine 5'-phosphotransferase (R00185), EC 2.7.1.20
   Adenosine 5-triphosphate + Adenosine + 0.447034 prot_standard -> Adenosine 5-monophosphate + Adenosine 5-diphosphate + H+, proton  (chloroplast)
   Note: Evidence and GPR from Uniprot or BRENDA

MetaCyc:adenine and adenosine salvage II
1. AMP:diphosphate phospho-D-ribosyltransferase (R00190), EC 2.4.2.7
   Adenosine 5-monophosphate + Diphosphate, Pyrophosphate + 0.0271564 prot_P31166 -> Adenine + 5-Phosphoribosyl 1-pyrophosphate  (chloroplast)
   Genes: At1g27450
2. AMP:diphosphate phospho-D-ribosyltransferase (reversible) (R00190_REV), EC 2.4.2.7
   Adenine + 5-Phosphoribosyl 1-pyrophosphate + 0.785876 prot_P31166 -> Adenosine 5-monophosphate + Diphosphate, Pyrophosphate  (chloroplast)
   Genes: At1g27450

MetaCyc:glycine degradation
1. L-serine ammonia-lyase (R00220), EC 4.3.1.19, 4.3.1.17
   Serine + 0.00838433 prot_G00943 -> Pyruvate + Ammonia  (chloroplast)
   Genes: ATTanz_1_3G18830

Benzoate degradation
1. acetaldehyde:NAD+ oxidoreductase (CoA-acetylating) (R00228), EC 1.2.1.10
   Acetaldehyde + CoA + NAD+ + 0.447034 prot_standard -> NADH + [FA0705] CoA 2:0 [Acetyl coenzyme A] + H+, proton  (chloroplast)
   Note: Imported from aragem model, gpr from Uniprot
2. acetaldehyde:NAD+ oxidoreductase (CoA-acetylating) (reversible) (R00228_REV), EC 1.2.1.10
   NADH + [FA0705] CoA 2:0 [Acetyl coenzyme A] + H+, proton + 0.447034 prot_standard -> Acetaldehyde + CoA + NAD+  (chloroplast)
   Note: Imported from aragem model, gpr from Uniprot

Degradation of aromatic compounds
1. acetaldehyde:NAD+ oxidoreductase (CoA-acetylating) (R00228), EC 1.2.1.10
   Acetaldehyde + CoA + NAD+ + 0.447034 prot_standard -> NADH + [FA0705] CoA 2:0 [Acetyl coenzyme A] + H+, proton  (chloroplast)
   Note: Imported from aragem model, gpr from Uniprot
2. acetaldehyde:NAD+ oxidoreductase (CoA-acetylating) (reversible) (R00228_REV), EC 1.2.1.10
   NADH + [FA0705] CoA 2:0 [Acetyl coenzyme A] + H+, proton + 0.447034 prot_standard -> Acetaldehyde + CoA + NAD+  (chloroplast)
   Note: Imported from aragem model, gpr from Uniprot

Dioxin degradation
1. acetaldehyde:NAD+ oxidoreductase (CoA-acetylating) (R00228), EC 1.2.1.10
   Acetaldehyde + CoA + NAD+ + 0.447034 prot_standard -> NADH + [FA0705] CoA 2:0 [Acetyl coenzyme A] + H+, proton  (chloroplast)
   Note: Imported from aragem model, gpr from Uniprot
2. acetaldehyde:NAD+ oxidoreductase (CoA-acetylating) (reversible) (R00228_REV), EC 1.2.1.10
   NADH + [FA0705] CoA 2:0 [Acetyl coenzyme A] + H+, proton + 0.447034 prot_standard -> Acetaldehyde + CoA + NAD+  (chloroplast)
   Note: Imported from aragem model, gpr from Uniprot

Xylene degradation
1. acetaldehyde:NAD+ oxidoreductase (CoA-acetylating) (R00228), EC 1.2.1.10
   Acetaldehyde + CoA + NAD+ + 0.447034 prot_standard -> NADH + [FA0705] CoA 2:0 [Acetyl coenzyme A] + H+, proton  (chloroplast)
   Note: Imported from aragem model, gpr from Uniprot
2. acetaldehyde:NAD+ oxidoreductase (CoA-acetylating) (reversible) (R00228_REV), EC 1.2.1.10
   NADH + [FA0705] CoA 2:0 [Acetyl coenzyme A] + H+, proton + 0.447034 prot_standard -> Acetaldehyde + CoA + NAD+  (chloroplast)
   Note: Imported from aragem model, gpr from Uniprot

Propanoate metabolism
1. malonyl-CoA carboxy-lyase (acetyl-CoA-forming) (R00233), EC 4.1.1.9
   H+, proton + [FA0705] CoA 3:1;O2 [Malonyl-Coenzyme A] + 0.447034 prot_standard -> [FA0705] CoA 2:0 [Acetyl coenzyme A] + CO2, carbon dioxide  (chloroplast)
   Note: Evidence and GPR from Uniprot or BRENDA

MetaCyc:L-alanine degradation II (to D-lactate)
1. L-glutamate:NAD+ oxidoreductase (deaminating) (R00243), EC 1.4.1.14, 1.4.1.2, 1.4.1.3
   H2O, water + Glutamate + NAD+ + 0.414779 prot_Q9LV03 -> NADH + alpha-Ketoglutarate, 2-Oxoglutarate + H+, proton + Ammonia  (chloroplast)
   Genes: At5g53460
   Note: Imported from aragem model, gpr from Uniprot
2. L-glutamate:NAD+ oxidoreductase (deaminating) (reversible) (R00243_REV), EC 1.4.1.14, 1.4.1.2, 1.4.1.3
   NADH + alpha-Ketoglutarate, 2-Oxoglutarate + H+, proton + Ammonia + 0.168154 prot_Q9LV03 -> H2O, water + Glutamate + NAD+  (chloroplast)
   Genes: At5g53460
   Note: Imported from aragem model, gpr from Uniprot

MetaCyc:L-glutamate degradation I
1. L-glutamate:NAD+ oxidoreductase (deaminating) (R00243), EC 1.4.1.14, 1.4.1.2, 1.4.1.3
   H2O, water + Glutamate + NAD+ + 0.414779 prot_Q9LV03 -> NADH + alpha-Ketoglutarate, 2-Oxoglutarate + H+, proton + Ammonia  (chloroplast)
   Genes: At5g53460
   Note: Imported from aragem model, gpr from Uniprot
2. L-glutamate:NAD+ oxidoreductase (deaminating) (reversible) (R00243_REV), EC 1.4.1.14, 1.4.1.2, 1.4.1.3
   NADH + alpha-Ketoglutarate, 2-Oxoglutarate + H+, proton + Ammonia + 0.168154 prot_Q9LV03 -> H2O, water + Glutamate + NAD+  (chloroplast)
   Genes: At5g53460
   Note: Imported from aragem model, gpr from Uniprot

MetaCyc:S-methyl-5-thio-alpha-D-ribose 1-phosphate degradation I
1. 2-oxoglutaramate amidohydrolase (R00269), EC 3.5.1.111, 3.5.1.3
   H2O, water + 2-Oxoglutaramate + 0.0577463 prot_Q8RUF8 -> alpha-Ketoglutarate, 2-Oxoglutarate + H+, proton + Ammonia  (chloroplast)
   Genes: At5g12040
   Note: Imported from aragem model, gpr from Uniprot

MetaCyc:malate-oxaloacetate shuttle I
1. (S)-malate:NAD+ oxidoreductase (R00342), EC 1.1.1.37
   Malate + NAD+ + 0.00206286 prot_G00735 -> NADH + Oxaloacetate + H+, proton  (chloroplast)
   Genes: ATTanz_1_3G43450
2. (S)-malate:NAD+ oxidoreductase (reversible) (R00342_REV), EC 1.1.1.37
   NADH + Oxaloacetate + H+, proton + 0.0021426 prot_G00735 -> Malate + NAD+  (chloroplast)
   Genes: ATTanz_1_3G43450

MetaCyc:acetyl-CoA biosynthesis from citrate
1. acetyl-CoA:oxaloacetate C-acetyltransferase [(pro-S)-carboxymethyl-forming, ADP-phosphorylating] (R00352), EC 2.3.3.8
   Adenosine 5-triphosphate + Citrate + CoA + 0.447034 prot_standard -> Adenosine 5-diphosphate + Orthophosphate + [FA0705] CoA 2:0 [Acetyl coenzyme A] + Oxaloacetate  (chloroplast)
   Note: Imported from aragem model, gpr from Uniprot

MetaCyc:L-asparagine degradation I
1. L-asparagine amidohydrolase (R00485), EC 3.5.1.1, 3.5.1.38, 3.5.5.4
   H2O, water + L-Asparagine + 0.447034 prot_standard -> Aspartate + Ammonia  (chloroplast)
   Note: Evidence and GPR from Uniprot or BRENDA

MetaCyc:glutathione biosynthesis
1. L-glutamate:L-cysteine gamma-ligase (ADP-forming) (R00894), EC 6.3.2.2
   Adenosine 5-triphosphate + Glutamate + Cysteine + 2.0498 prot_G01127 -> Adenosine 5-diphosphate + Orthophosphate + gamma-L-Glutamyl-L-cysteine  (chloroplast)
   Genes: ATTanz_1_4G30140
2. gamma-L-glutamyl-L-cysteine:glycine ligase (ADP-forming) (R00497), EC 6.3.2.3
   Adenosine 5-triphosphate + Glycine + gamma-L-Glutamyl-L-cysteine + 1.06773 prot_P46416 -> Adenosine 5-diphosphate + Orthophosphate + Glutathione + 2 H+, proton  (chloroplast)
   Genes: At5g27380
   Note: Imported from aragem model, gpr from Uniprot

MetaCyc:UTP and CTP dephosphorylation I
1. cytidine-5'-monophosphate phosphohydrolase (R00511), EC 3.1.3.5, 3.1.3.91
   H2O, water + Cytidine 5-monophosphate + 0.447034 prot_standard -> Orthophosphate + Cytidine  (chloroplast)
   Note: Evidence and GPR from Uniprot or BRENDA
2. uridine 5'-monophosphate phosphohydrolase (R00963), EC 3.1.3.5
   H2O, water + Uridine 5-phosphate + 0.447034 prot_standard -> Orthophosphate + Uridine  (chloroplast)
   Note: Evidence and GPR from Uniprot or BRENDA

MetaCyc:sulfite oxidation IV (sulfite oxidase)
1. sulfite:oxygen oxidoreductase (R00533), EC 1.8.3.1
   H2O, water + O2, oxygen + Sulfite + 0.447034 prot_standard -> Hydrogen peroxide + Sulfate  (chloroplast)
   Note: Imported from aragem model, gpr from Uniprot

MetaCyc:putrescine biosynthesis III
1. L-arginine amidinohydrolase (R00551), EC 3.5.3.1
   H2O, water + L-Arginine + 0.00931979 prot_Q9ZPF5 -> L-Ornithine + Urea  (chloroplast)
   Genes: At4g08870
   Note: Imported from aragem model, gpr from Uniprot
2. L-arginine amidinohydrolase (reversible) (R00551_REV), EC 3.5.3.1
   L-Ornithine + Urea + 0.00931979 prot_Q9ZPF5 -> H2O, water + L-Arginine  (chloroplast)
   Genes: At4g08870
   Note: Imported from aragem model, gpr from Uniprot

MetaCyc:putrescine biosynthesis II
1. L-arginine carboxy-lyase (agmatine-forming) (R00566_EXP_1), EC 4.1.1.19
   L-Arginine + 1.92361 prot_Q9SI64 -> Agmatine + CO2, carbon dioxide  (chloroplast)
   Genes: At2g16500
   Note: Imported from aragem model, gpr from Uniprot
2. L-arginine carboxy-lyase (agmatine-forming) (R00566_EXP_2), EC 4.1.1.19
   L-Arginine + 1.94997 prot_O23141 -> Agmatine + CO2, carbon dioxide  (chloroplast)
   Genes: At4g34710
   Note: Imported from aragem model, gpr from Uniprot

MetaCyc:L-asparagine biosynthesis I
1. L-aspartate:L-glutamine amido-ligase (AMP-forming) (R00578), EC 6.3.5.4
   H2O, water + Adenosine 5-triphosphate + Aspartate + Glutamine + 0.447034 prot_standard -> Adenosine 5-monophosphate + Diphosphate, Pyrophosphate + Glutamate + H+, proton + L-Asparagine  (chloroplast)

MetaCyc:L-serine biosynthesis II
1. L-serine:pyruvate aminotransferase (R00585), EC 2.6.1.51
   Pyruvate + H+, proton + Serine + 0.447034 prot_standard -> L-Alanine + Hydroxypyruvate  (chloroplast)
   Note: Evidence and GPR from Uniprot or BRENDA
2. L-serine:pyruvate aminotransferase (reversible) (R00585_REV), EC 2.6.1.51
   L-Alanine + Hydroxypyruvate + 0.447034 prot_standard -> Pyruvate + H+, proton + Serine  (chloroplast)
   Note: Evidence and GPR from Uniprot or BRENDA

MetaCyc:L-ornithine biosynthesis II
1. L-ornithine:2-oxo-acid aminotransferase (R00667), EC 2.6.1.13
   alpha-Ketoglutarate, 2-Oxoglutarate + L-Ornithine + H+, proton + 0.447034 prot_standard -> Glutamate + L-glutamic  (chloroplast)
   Note: Evidence and GPR from Uniprot or BRENDA
2. L-ornithine:2-oxo-acid aminotransferase (reversible) (R00667_REV), EC 2.6.1.13
   Glutamate + L-glutamic + 0.447034 prot_standard -> alpha-Ketoglutarate, 2-Oxoglutarate + L-Ornithine + H+, proton  (chloroplast)
   Note: Evidence and GPR from Uniprot or BRENDA

MetaCyc:ethanol degradation II
1. acetaldehyde:NAD+ oxidoreductase (R00710), EC 1.2.1.3, 1.2.1.5
   H2O, water + Acetaldehyde + NAD+ + 0.0696447 prot_Q8W033 -> Acetate + NADH + 2 H+, proton  (chloroplast)
   Genes: At4g34240
   Note: Imported from aragem model, gpr from Uniprot

MetaCyc:4-aminobutanoate degradation IV
1. succinate-semialdehyde:NAD+ oxidoreductase (R00713), EC 1.2.1.16, 1.2.1.24
   H2O, water + Succinate semialdehyde + NAD+ + 0.447034 prot_standard -> NADH + Succinate + H+, proton  (chloroplast)
   Note: Evidence and GPR from Uniprot or BRENDA

Tyrosine metabolism
1. succinate-semialdehyde:NAD+ oxidoreductase (R00713), EC 1.2.1.16, 1.2.1.24
   H2O, water + Succinate semialdehyde + NAD+ + 0.447034 prot_standard -> NADH + Succinate + H+, proton  (chloroplast)
   Note: Evidence and GPR from Uniprot or BRENDA

MetaCyc:glycine biosynthesis
1. L-threonine acetaldehyde-lyase (glycine-forming) (R00751), EC 4.1.2.48, 4.1.2.5
   L-Threonine + 0.447034 prot_standard -> Glycine + Acetaldehyde  (chloroplast)
   Note: Evidence and GPR from Uniprot or BRENDA
2. L-threonine acetaldehyde-lyase (glycine-forming) (reversible) (R00751_REV), EC 4.1.2.48, 4.1.2.5
   Glycine + Acetaldehyde + 0.447034 prot_standard -> L-Threonine  (chloroplast)
   Note: Evidence and GPR from Uniprot or BRENDA

MetaCyc:D-mannose degradation I
1. D-mannose-6-phosphate aldose-ketose-isomerase (R00772), EC 5.3.1.8
   2 H+, proton + D-Mannose 6-phosphate + 0.447034 prot_standard -> D-Fructose 6-phosphate  (chloroplast)
   Note: Evidence and GPR from Uniprot or BRENDA
2. D-mannose-6-phosphate aldose-ketose-isomerase (reversible) (R00772_REV), EC 5.3.1.8
   D-Fructose 6-phosphate + 0.447034 prot_standard -> 2 H+, proton + D-Mannose 6-phosphate  (chloroplast)
   Note: Evidence and GPR from Uniprot or BRENDA

MetaCyc:mannitol biosynthesis
1. D-mannose-6-phosphate aldose-ketose-isomerase (R00772), EC 5.3.1.8
   2 H+, proton + D-Mannose 6-phosphate + 0.447034 prot_standard -> D-Fructose 6-phosphate  (chloroplast)
   Note: Evidence and GPR from Uniprot or BRENDA
2. D-mannose-6-phosphate aldose-ketose-isomerase (reversible) (R00772_REV), EC 5.3.1.8
   D-Fructose 6-phosphate + 0.447034 prot_standard -> 2 H+, proton + D-Mannose 6-phosphate  (chloroplast)
   Note: Evidence and GPR from Uniprot or BRENDA

MetaCyc:mannitol degradation II
1. D-mannose-6-phosphate aldose-ketose-isomerase (R00772), EC 5.3.1.8
   2 H+, proton + D-Mannose 6-phosphate + 0.447034 prot_standard -> D-Fructose 6-phosphate  (chloroplast)
   Note: Evidence and GPR from Uniprot or BRENDA
2. D-mannose-6-phosphate aldose-ketose-isomerase (reversible) (R00772_REV), EC 5.3.1.8
   D-Fructose 6-phosphate + 0.447034 prot_standard -> 2 H+, proton + D-Mannose 6-phosphate  (chloroplast)
   Note: Evidence and GPR from Uniprot or BRENDA

MetaCyc:trehalose biosynthesis I
1. UDP-glucose:D-glucose-6-phosphate 1-alpha-D-glucosyltransferase (R00836), EC 2.4.1.15
   UDP-Glucose + D-Glucose 6-phosphate + 0.447034 prot_standard -> Uridine diphosphate + H+, proton + alpha,alpha'-Trehalose 6-phosphate  (chloroplast)
   Note: Evidence and GPR from Uniprot or BRENDA
2. trehalose-6-phosphate phosphohydrolase (R02778), EC 3.1.3.12
   H2O, water + alpha,alpha'-Trehalose 6-phosphate + 0.447034 prot_standard -> Orthophosphate + 2 H+, proton + alpha,alpha-Trehalose  (chloroplast)
   Note: Imported from aragem model, gpr from Uniprot

MetaCyc:glycerol-3-phosphate shuttle
1. sn-Glycerol-3-phosphate:NAD+ 2-oxidoreductase (R00842), EC 1.1.1.8
   NADH + H+, proton + glycerone phosphate + 0.447034 prot_standard -> sn-Glycerol 3-phosphate + NAD+  (chloroplast)

MetaCyc:glycerol degradation I
1. ATP:glycerol 3-phosphotransferase (R00847), EC 2.7.1.30
   Adenosine 5-triphosphate + Glycerol + 0.447034 prot_standard -> Adenosine 5-diphosphate + H+, proton + sn-Glycerol 3-phosphate  (chloroplast)
   Note: Evidence and GPR from Uniprot or BRENDA
2. ATP:glycerol 3-phosphotransferase (reversible) (R00847_REV), EC 2.7.1.30
   Adenosine 5-diphosphate + H+, proton + sn-Glycerol 3-phosphate + 0.447034 prot_standard -> Adenosine 5-triphosphate + Glycerol  (chloroplast)
   Note: Evidence and GPR from Uniprot or BRENDA